Fructose and mannose metabolism in Salmonella bongori (strain ATCC 43975 / DSM 13772 / NCTC 12419)
Subsystem of Path2Models BMID000000140989, a genome-scale metabolic model of Salmonella bongori (strain ATCC 43975 / DSM 13772 / NCTC 12419). It holds 29 reactions and 72 genes.
The model assigns no subsystems; reactions are grouped by the KEGG pathway of their KEGG reaction, so a group may be only a fragment of its pathway. Arrows are two-way because the pipeline did not curate directions.

1. D-fructose-1,6-bisphosphate D-glyceraldehyde-3-phosphate-lyase (glycerone-phosphate-forming), EC 4.1.2.13
   D-fructofuranose 1,6-bisphosphate(4-) <=> D-glyceraldehyde 3-phosphate + glycerone phosphate  (intracellular)
   Genes: fbaB or fbaA or MetaCyc_GJAH_1161_MONOMER or MetaCyc_GJAH_2686_MONOMER or MetaCyc_GJAH_3576_MONOMER or MetaCyc_GJAH_1959_MONOMER

2. D-glyceraldehyde-3-phosphate aldose-ketose-isomerase, EC 5.3.1.1
   glycerone phosphate <=> D-glyceraldehyde 3-phosphate  (intracellular)
   Genes: tpiA or MetaCyc_GJAH_3616_MONOMER

3. D-Fructose 1-phosphate D-glyceraldehyde-3-phosphate-lyase, EC 4.1.2.13
   D-glyceraldehyde + glycerone phosphate <=> D-fructofuranose 1-phosphate(2-)  (intracellular)
   Genes: fbaB or fbaA or MetaCyc_GJAH_1161_MONOMER or MetaCyc_GJAH_3576_MONOMER or MetaCyc_GJAH_1959_MONOMER

4. Protein-N(pai)-phosphohistidine:sugar N(pai)-phosphotransferase, EC 2.7.1.69
   2 H(+) + Protein histidine + D-fructofuranose 1-phosphate(2-) <=> beta-D-fructofuranose + Protein N(pi)-phospho-L-histidine  (intracellular)
   Genes: SBG_RS09630 or SBG_RS09635 or SBG_RS09640 or fruA or fruB

5. Protein-N(pai)-phosphohistidine:sugar N(pai)-phosphotransferase, EC 2.7.1.69
   2 H(+) + Protein histidine + D-sorbitol-6-phosphate <=> D-mannitol + Protein N(pi)-phospho-L-histidine  (intracellular)
   Genes: SBG_RS13835 or cmtB or mtlA

6. Protein-N(pai)-phosphohistidine:sugar N(pai)-phosphotransferase, EC 2.7.1.69
   2 H(+) + D-mannopyranose 6-phosphate(2-) + Protein histidine <=> D-mannopyranose + Protein N(pi)-phospho-L-histidine  (intracellular)
   Genes: SBG_RS02500 or SBG_RS02505 or SBG_RS02510 or SBG_RS02515 or manX or manY or SBG_RS08675 or SBG_RS17355 or SBG_RS17360 or SBG_RS17365 or SBG_RS17370 or SBG_RS20690 or SBG_RS20695 or SBG_RS20700 or SBG_RS20705

7. Protein-N(pai)-phosphohistidine:sugar N(pai)-phosphotransferase, EC 2.7.1.69
   2 H(+) + D-glucitol 6-phosphate + Protein histidine <=> D-glucitol + Protein N(pi)-phospho-L-histidine  (intracellular)
   Genes: srlA or srlE or srlB

8. ATP:D-mannose 6-phosphotransferase, EC 2.7.1.1, 2.7.1.7
   H(+) + D-mannopyranose 6-phosphate(2-) + ADP <=> D-mannopyranose + ATP  (intracellular)
   Genes: SBG_RS02500 or SBG_RS02505 or SBG_RS02510 or SBG_RS02515 or manX or manY or SBG_RS08675 or SBG_RS17355 or SBG_RS17360 or SBG_RS17365 or SBG_RS17370 or SBG_RS20690 or SBG_RS20695 or SBG_RS20700 or SBG_RS20705

9. alpha-D-Glucose aldose-ketose-isomerase, EC 5.3.1.5
   alpha-D-glucose <=> beta-D-fructofuranose  (intracellular)
   Genes: xylA

10. ATP:D-fructose 6-phosphotransferase, EC 2.7.1.1, 2.7.1.4
   H(+) + ADP + beta-D-fructofuranose 6-phosphate(2-) <=> beta-D-fructofuranose + ATP  (intracellular)
   Genes: mak

11. ATP:D-fructose 1-phosphotransferase, EC 2.7.1.3
   H(+) + ADP + D-fructofuranose 1-phosphate(2-) <=> beta-D-fructofuranose + ATP  (intracellular)
   Genes: SBG_RS09630 or SBG_RS09635 or SBG_RS09640 or fruA or fruB

12. ATP:D-fructose-1-phosphate 6-phosphotransferase, EC 2.7.1.56
   H(+) + D-fructofuranose 1,6-bisphosphate(4-) + ADP <=> ATP + D-fructofuranose 1-phosphate(2-)  (intracellular)
   Genes: fruK or MetaCyc_GJAH_2022_MONOMER

13. L-Rhamnulose-1-phosphate lactaldehyde-lyase, EC 4.1.2.19
   (S)-lactaldehyde + glycerone phosphate <=> L-rhamnulose 1-phosphate(2-)  (intracellular)
   Genes: rhaD or MetaCyc_GJAH_3595_MONOMER

14. ATP:L-rhamnulose 1-phosphotransferase, EC 2.7.1.5
   H(+) + L-rhamnulose 1-phosphate(2-) + ADP <=> L-rhamnulose + ATP  (intracellular)
   Genes: rhaB or MetaCyc_GJAH_3597_MONOMER

15. L-Rhamnose ketol-isomerase, EC 5.3.1.14
   L-rhamnulose <=> L-rhamnopyranose  (intracellular)
   Genes: rhaA or MetaCyc_GJAH_3596_MONOMER

16. R02438
   L-rhamnofuranose <=> L-rhamnopyranose  (intracellular)

17. ATP:D-fructose-6-phosphate 1-phosphotransferase, EC 2.7.1.11
   H(+) + D-fructofuranose 1,6-bisphosphate(4-) + ADP <=> ATP + beta-D-fructofuranose 6-phosphate(2-)  (intracellular)
   Genes: pfkB or pfkA or glpX or fbp or MetaCyc_GJAH_1199_MONOMER or MetaCyc_GJAH_3611_MONOMER

18. D-Fructose-1,6-bisphosphate 1-phosphohydrolase, EC 3.1.3.11
   H2O + D-fructofuranose 1,6-bisphosphate(4-) <=> beta-D-fructofuranose 6-phosphate(2-) + phosphate  (intracellular)
   Genes: glpX or fbp or pfkB or pfkA or MetaCyc_GJAH_2696_MONOMER or MetaCyc_GJAH_3907_MONOMER

19. D-Mannitol-1-phosphate:NAD+ 5-oxidoreductase, EC 1.1.1.140, 1.1.1.17
   H(+) + NADH(2-) + beta-D-fructofuranose 6-phosphate(2-) <=> NAD(+) + D-sorbitol-6-phosphate  (intracellular)
   Genes: mtlD or MetaCyc_GJAH_2473_MONOMER

20. D-sorbitol-6-phosphate:NAD 2-oxidoreductase, EC 1.1.1.140
   H(+) + NADH(2-) + beta-D-fructofuranose 6-phosphate(2-) <=> D-glucitol 6-phosphate + NAD(+)  (intracellular)
   Genes: srlD

21. R03234, EC 1.1.1.-
   H(+) + NADPH + L-sorbose 1-phosphate <=> D-glucitol 6-phosphate + NADP(+)  (intracellular)
   Genes: SBG_RS07085 or SBG_RS09680

22. GDP-L-fucose:NADP+ 4-oxidoreductase (3,5-epimerizing), EC 1.1.1.271
   H(+) + GDP-4-dehydro-6-deoxy-alpha-D-mannose(2-) + NADPH <=> GDP-beta-L-fucose(2-) + NADP(+)  (intracellular)
   Genes: fcl or MetaCyc_GJAH_1933_MONOMER

23. D-mannose-6-phosphate aldose-ketose-isomerase, EC 5.3.1.8
   beta-D-fructofuranose 6-phosphate(2-) <=> D-mannopyranose 6-phosphate(2-)  (intracellular)
   Genes: manA or MetaCyc_GJAH_1314_MONOMER

24. D-mannose 6-phosphate 1,6-phosphomutase, EC 5.4.2.8
   alpha-D-mannose 1-phosphate(2-) <=> D-mannopyranose 6-phosphate(2-)  (intracellular)
   Genes: rfbK or cpsG or MetaCyc_GJAH_622_MONOMER or MetaCyc_GJAH_1929_MONOMER

25. diphosphate:D-fructose-6-phosphate 1-phosphotransferase, EC 2.7.1.90
   H(+) + D-fructofuranose 1,6-bisphosphate(4-) + phosphate <=> diphosphate(3-) + beta-D-fructofuranose 6-phosphate(2-)  (intracellular)
   Genes: pfkB or pfkA or glpX or fbp or MetaCyc_GJAH_1199_MONOMER or MetaCyc_GJAH_3611_MONOMER

26. GTP:alpha-D-mannose-1-phosphate guanylyltransferase, EC 2.7.7.13
   H(+) + GTP + alpha-D-mannose 1-phosphate(2-) <=> diphosphate(3-) + GDP-alpha-D-mannose  (intracellular)
   Genes: SBG_RS03195 or cpsB or MetaCyc_GJAH_1930_MONOMER

27. GDP-mannose 4,6-hydro-lyase (GDP-4-dehydro-6-deoxy-D-mannose-forming), EC 4.2.1.47
   H2O + GDP-4-dehydro-6-deoxy-alpha-D-mannose(2-) <=> GDP-alpha-D-mannose  (intracellular)
   Genes: gmd or MetaCyc_GJAH_1934_MONOMER

28. GDP:D-mannose-1-phosphate guanylyltransferase, EC 2.7.7.22
   H(+) + GDP-alpha-D-mannose + phosphate <=> H(+) + GDP(2-) + alpha-D-mannose 1-phosphate(2-)  (intracellular)
   Genes: SBG_RS03195 or cpsB or MetaCyc_GJAH_621_MONOMER or MetaCyc_GJAH_1930_MONOMER

29. alpha-D-mannosyl-3-phosphoglycerate phosphohydrolase, EC 3.1.3.70
   2-(alpha-D-mannosyl)-D-glycerate + phosphate <=> 2-(alpha-D-mannosyl)-3-phosphonatoglycerate(3-) + H2O  (intracellular)
   Genes: SBG_RS09355